1653434.9 (emmamglass/ProbioticsAndWomensHealth): Valine, leucine and isoleucine biosynthesis
Organism: Sellimonas intestinalis
17 reactions and 15 genes.
The model file names no subsystems; reactions are grouped by the subsystem or pathway that their identifiers have in BiGG, VMH, KEGG or MetaCyc, so a group may be only a fragment of its pathway.
Gene identifiers with a prefix, such as rgn:RGna_05700, appear to be sequence matches in KEGG and can belong to other species.

1. Isopropylmalate Isomerase, EC 4.2.1.33
   3-Isopropylmalate ⇌ 2-Isopropylmaleate + H2O  (cytosol)
   Genes: rgn:RGna_05700 or csci:HDCHBGLK_00152

2. Isopropylmalate Isomerase, EC 4.2.1.33
   2-Isopropylmalate ⇌ H2O + 2-Isopropylmaleate  (cytosol)
   Genes: rgn:RGna_05700 or csci:HDCHBGLK_00152

3. (R)-2-Methylmalate Hydro-Lyase, EC 4.2.1.35
   D-Citramalate ⇌ H2O + Citraconate  (cytosol)
   Genes: rgn:RGna_05700 or csci:HDCHBGLK_00152

4. 2-methylmaleate hydratase
   Citraconate + H2O ⇌ D-erythro-3-Methylmalate  (cytosol)
   Genes: rgn:RGna_05700 or csci:HDCHBGLK_00152

5. (2R,3S)-3-methylmalate:NAD+ oxidoreductase, EC 1.1.1.85
   NAD + D-erythro-3-Methylmalate → NADH + CO2 + 2-Oxobutyrate  (cytosol)
   Genes: csci:HDCHBGLK_02847

6. Acetolactate Synthase, EC 2.2.1.6
   Pyruvate + H+ + 2-Oxobutyrate ⇌ CO2 + 2-Aceto-2-hydroxybutanoate  (cytosol)
   Genes: csci:HDCHBGLK_03144 or rgn:RGna_05835 or csci:HDCHBGLK_02849 or ciu:G4D55_19665

7. (S)-2-Aceto-2-hydroxybutanoate:NADP+ oxidoreductase (isomerizing), EC 1.1.1.86, 5.4.99.3
   2-Aceto-2-hydroxybutanoate ⇌ (R)-3-Hydroxy-3-methyl-2-oxopentanoate  (cytosol)
   Genes: mfun:GXM21_09055

8. (R)-2,3-Dihydroxy-3-methylpentanoate:NADP+ oxidoreductase, EC 1.1.1.86
   2,3-Dihydroxy-3-methylvalerate + NADP ⇌ NADPH + H+ + (R)-3-Hydroxy-3-methyl-2-oxopentanoate  (cytosol)
   Genes: mfun:GXM21_09055

9. (R)-2,3-Dihydroxy-3-methylbutanoate:NADP+ oxidoreductase, EC 1.1.1.86
   NADP + 2,3-Dihydroxy-isovalerate ⇌ NADPH + H+ + 2-Oxo-3-hydroxyisovalerate  (cytosol)
   Genes: mfun:GXM21_09055

10. (S)-2-Acetolactate methylmutase, EC 1.1.1.86, 5.4.99.3
   (2S)-2-hydroxy-2-methyl-3-oxobutanoate ⇌ 2-Oxo-3-hydroxyisovalerate  (cytosol)
   Genes: mfun:GXM21_09055

11. (S)-2-acetolactate pyruvate-lyase (carboxylating), EC 2.2.1.6, 4.1.3.18
   2 Pyruvate + H+ → CO2 + (2S)-2-hydroxy-2-methyl-3-oxobutanoate  (cytosol)
   Genes: csci:HDCHBGLK_03144 or rgn:RGna_05835 or csci:HDCHBGLK_02849 or ciu:G4D55_19665

12. (R)-2,3-Dihydroxy-3-methylbutanoate:NADP+ oxidoreductase (isomerizing), EC 1.1.1.86
   (2S)-2-hydroxy-2-methyl-3-oxobutanoate + NADPH + H+ ⇌ (2R)-2,3-dihydroxy-3-methylbutanoate + NADP  (cytosol)
   Genes: mfun:GXM21_09055

13. (R)-2,3-Dihydroxy-3-methylbutanoate hydro-lyase, EC 4.2.1.9
   (2R)-2,3-dihydroxy-3-methylbutanoate → H2O + 3-Methyl-2-oxobutanoate  (cytosol)
   Genes: psor:RSJ16_11640 or csci:HDCHBGLK_02848

14. 2-Isopropylmalate Synthase, EC 2.3.3.13, 4.1.3.12
   H2O + Acetyl-CoA + 3-Methyl-2-oxobutanoate → CoA + H+ + 2-Isopropylmalate  (cytosol)
   Genes: cbol:CGC65_03425 or bhu:bhn_I2110 or rto:RTO_21930 or csci:HDCHBGLK_03218

15. Valine--Pyruvate Aminotransferase, EC 2.6.1.66
   Pyruvate + L-Valine ⇌ L-Alanine + 3-Methyl-2-oxobutanoate  (cytosol)
   Genes: lrn:CMV25_06685

16. (2R,3S)-3-isopropylmalate:NAD+ oxidoreductase, EC 1.1.1.85
   NAD + 3-Isopropylmalate ⇌ 2-isopropyl-3-oxosuccinate + NADH + H+  (cytosol)
   Genes: csci:HDCHBGLK_02847

17. Dihydroxy-Acid Dehydratase, EC 4.2.1.9
   2,3-Dihydroxy-3-methylvalerate → H2O + 3MOP  (cytosol)
   Genes: psor:RSJ16_11640 or csci:HDCHBGLK_02848

Genes: rgn:RGna_05700, csci:HDCHBGLK_00152, cbol:CGC65_03425, bhu:bhn_I2110, rto:RTO_21930, csci:HDCHBGLK_03218, mfun:GXM21_09055, csci:HDCHBGLK_03144, rgn:RGna_05835, csci:HDCHBGLK_02849, ciu:G4D55_19665, csci:HDCHBGLK_02847, psor:RSJ16_11640, csci:HDCHBGLK_02848, lrn:CMV25_06685